Sulfur metabolism in Helicobacter pylori 908
Subsystem of AGORA2 Helicobacter pylori 908, a genome-scale metabolic model of Helicobacter pylori 908, version 2.01. It holds 5 reactions and 7 genes.
Reactions are grouped by the subsystem they have in other AGORA2 strains.

1. S-Alkyl-L-cysteine S-oxide alkyl-sulfenate-lyase (ACOASL)
   S-Alkyl-L-cysteine S-oxide ⇌ 2-aminoacrylic acid + Alkyl sulfenate  (cytoplasm)
   Genes: WP_001242779.1

2. thiol-containing-reductant:hydroperoxide oxidoreductase (H2O2OR)
   2 Aryl thiol + Hydroperoxide ⇌ H2O + alcohol + Oxidized thiol-containing reductant (R-S-S-R)  (cytoplasm)
   Genes: WP_000412959.1

3. 2-mercaptoethanesulfonate,acetoacetate:NADP+ oxidoreductase (MESAAOR)
   Acetoacetate + Coenzyme M + NADP+ ⇌ CO2 + NADPH + 2-(2-Oxopropylthio)ethanesulfonate  (cytoplasm)
   Genes: WP_000564457.1

4. Thioredoxin reductase (EC 1.8.1.9) (TRDRr)
   H+ + NADPH + Oxidized thioredoxin ⇌ NADP+ + Reduced thioredoxin  (cytoplasm)
   Genes: HP908_RS03930

5. Thiosulfate thiol sulfurtransferase (TSULST)
   2 Reduced glutathione + thiosulfate(2-) ⇌ Oxidized glutathione + Hydrogen sulfide + Sulfite  (cytoplasm)
   Genes: HP908_RS04865 or WP_001147566.1 or HP908_RS01105